BiGGr 562_15191: Murein Recycling
Organism: Escherichia coli (genome 562.15191)
5 reactions and 5 genes.
The model file names no subsystems; reactions are grouped by the subsystem or pathway that their identifiers have in BiGG, VMH, KEGG or MetaCyc, so a group may be only a fragment of its pathway.

1. N-acetylglucosamine kinase, EC 2.7.1.59
   N-acetyl-D-glucosamine + ATP(4-) -> N-acetyl-D-glucosamine 6-phosphate(2-) + ADP(3-) + hydron  (cytosol)
   Genes: GHDKKOLI_01319

2. L-alanyl-gamma-glutamate epimerase, EC 5.1.1.20
   L-alanyl-D-glutamate(1-) <-> L-alanyl-L-glutamate(1-)  (cytosol)
   Genes: GHDKKOLI_01612

3. L-alanyl-gamma-L-glutamate peptidase, EC 3.4.13.18
   L-alanyl-L-glutamate(1-) + water -> L-alanine + L-glutamate(1-)  (cytosol)
   Genes: GHDKKOLI_00257

4. 1,6-anhydrous-N-Acetylmuramate kinase
   1,6-anhydro-N-acetyl-beta-muramate + ATP(4-) + water -> N-acetyl-beta-muramate 6-phosphate + ADP(3-) + hydron  (cytosol)
   Genes: GHDKKOLI_01873

5. D-alanine-D-alanine dipeptidase, EC 3.4.13.22
   D-alanyl-D-alanine zwitterion + water -> 2 D-alanine  (cytosol)
   Genes: GHDKKOLI_01747

Genes: GHDKKOLI_01319, GHDKKOLI_01612, GHDKKOLI_00257, GHDKKOLI_01873, GHDKKOLI_01747